# C5-Branched dibasic acid metabolism - Streptococcus agalactiae COH1
KEGG pathway sagt00660
Organism: Streptococcus agalactiae COH1 (Prokaryotes > Bacteria > Bacilli > Streptococcus)
The steps and any description are KEGG's general ones. This genome's genes are matched to them by orthology.
Class: Metabolism > Carbohydrate metabolism

[Reactions]
  Pyruvate => (S)-2-Acetolactate. (S)-2-Acetolactate + CO2 <=> 2 Pyruvate (R00226, EC 2.2.1.6). Catalysed by acetolactate synthase I/II/III large subunit: GBSCOH1_1098.
  (S)-2-Acetolactate => (R)-Acetoin. (S)-2-Acetolactate <=> (R)-Acetoin + CO2 (R02948, EC 4.1.1.5). Catalysed by acetolactate decarboxylase: GBSCOH1_1097.

[Compounds on the reference map, across all species]
Pyruvate; Acetyl-CoA; L-Glutamate; 2-Oxoglutarate; Acetate; Glyoxylate; Propanoyl-CoA; 2-Oxobutanoate; cis-Aconitate; Itaconate; Itaconyl-CoA; 4-Methylene-L-glutamate; (R)-Acetoin; (3S)-Citramalyl-CoA; 4-Methylene-L-glutamine; Mesaconate; 2-Methylmaleate; trans-Aconitate; (R)-2-Methylmalate; (S)-2-Methylmalate; 2-Hydroxyglutarate; Propanoyl phosphate; L-threo-3-Methylaspartate; (S)-2-Acetolactate; L-erythro-3-Methylmalyl-CoA; 2-Methylfumaryl-CoA; L-threo-3-Methylmalate; Methyloxaloacetate; D-threo-3-Methylmalate; D-erythro-3-Methylmalate; Parapyruvate; 4-Hydroxy-4-methylglutamate; 4-Methylene-2-oxoglutarate; 4-Methyl-L-glutamate; 2-Hydroxyparaconate

[Related pathways]
  Glycolysis / Gluconeogenesis; Citrate cycle (TCA cycle); Alanine, aspartate and glutamate metabolism; Valine, leucine and isoleucine biosynthesis; Pyruvate metabolism; Propanoate metabolism; Nicotinate and nicotinamide metabolism
